One subsystem of iML1515_NMN_heterolactic_anaerobic (SystemsBioinformatics/CatProductsAnalysis), a genome-scale metabolic model of Escherichia coli str. K-12 substr. MG1655: 14 reactions and 27 genes.
The model file names no subsystems; reactions are grouped by the subsystem or pathway that their identifiers have in BiGG, VMH, KEGG or MetaCyc, so a group may be only a fragment of its pathway.

1. Sulfate adenyltransferase, EC 2.7.7.4
   ATP + GTP + H2O + Sulfate -> Adenosine 5'-phosphosulfate + GDP + Phosphate + Diphosphate  (cytosol)
   Genes: cysD and cysN
   MetaNetX MNXR104241

2. Adenylyl-sulfate kinase, EC 2.7.1.25
   Adenosine 5'-phosphosulfate + ATP -> ADP + H+ + 3'-Phosphoadenylyl sulfate  (cytosol)
   Genes: cysC
   Rhea 24155, 24152; KEGG R00509; MetaNetX MNXR95159

3. Phosphoadenylyl-sulfate reductase (thioredoxin), EC 1.8.4.8
   3'-Phosphoadenylyl sulfate + Reduced thioredoxin -> 2 H+ + Adenosine 3',5'-bisphosphate + Sulfite + Oxidized thioredoxin  (cytosol)
   Genes: (trxC and cysH) or (trxA and cysH)
   KEGG R02021; MetaNetX MNXR102376

4. 3',5'-bisphosphate nucleotidase, EC 3.1.3.7, 3.1.3.97
   H2O + Adenosine 3',5'-bisphosphate -> AMP + Phosphate  (cytosol)
   Genes: cysQ
   Rhea 10041, 10040; KEGG R00188; MetaNetX MNXR96321

5. Sulfite reductase (NADPH2), EC 1.8.1.2
   5 H+ + 3 Nicotinamide adenine dinucleotide phosphate - reduced + Sulfite -> 3 H2O + Hydrogen sulfide + 3 Nicotinamide adenine dinucleotide phosphate  (cytosol)
   Genes: cysJ and cysI
   Rhea 13802, 13803; KEGG R00858; MetaNetX MNXR104650

6. Cysteine synthase, EC 2.5.1.47, 2.5.1.65
   O-Acetyl-L-serine + Hydrogen sulfide -> Acetate + L-Cysteine + H+  (cytosol)
   Genes: cysM or cysK
   Rhea 14829, 14831; KEGG R00897; MetaNetX MNXR97007

7. Cysteine Desulfhydrase, EC 4.4.1.28, 4.4.1.8, 4.4.1.1
   L-Cysteine + H2O -> Hydrogen sulfide + Ammonium + Pyruvate  (cytosol)
   Genes: metC or tnaA
   Rhea 24932, 24931; KEGG R00782; MetaNetX MNXR96994

8. Cysteine transaminase, EC 2.6.1.3, 2.6.1.1
   2-Oxoglutarate + L-Cysteine -> L-Glutamate + Mercaptopyruvate  (cytosol)
   Genes: aspC
   Rhea 17444, 17442; KEGG R00896, R00895; MetaNetX MNXR96990

9. 3-mercaptopyruvate sulfurtransferase, EC 2.8.1.2
   Hydrogen cyanide + Mercaptopyruvate -> H+ + Pyruvate + Thiocyanate  (cytosol)
   Genes: sseA
   Rhea 21741, 21740; KEGG R03106; MetaNetX MNXR138585

10. Phosphoadenylyl-sulfate reductase (glutaredoxin), EC 1.8.4.8
   Glutaredoxin (reduced) + 3'-Phosphoadenylyl sulfate -> Glutaredoxin (oxidized) + 2 H+ + Adenosine 3',5'-bisphosphate + Sulfite  (cytosol)
   Genes: (grxC and cysH) or (grxA and cysH) or (grxB and cysH) or (grxD and cysH)
   MetaNetX MNXR102377

11. Serine O-acetyltransferase, EC 2.3.1.30
   Acetyl-CoA + L-Serine <-> O-Acetyl-L-serine + Coenzyme A  (cytosol)
   Genes: cysE
   Rhea 24560, 24563; KEGG R00586; MetaNetX MNXR104275

12. Alanyl aminopeptidase (cys-gly), EC 3.4.11.2, 3.4.13.18, 3.4.11.23, 3.4.11.1, 3.4.13.-
   Cys Gly + H2O -> L-Cysteine + Glycine  (cytosol)
   Genes: pepN or pepA or pepB or pepD
   Rhea 28786, 28785; KEGG R00899; MetaNetX MNXR95828

13. L-cysteine sulfinic acid desulfurase, EC 4.1.1.12, 4.4.1.1
   3-Sulfino-L-alanine + 2 H+ -> L-Alanine + Sulfur dioxide  (cytosol)
   Genes: csdA or sufS
   KEGG R00863; MetaNetX MNXR97008

14. D-cysteine desulfhydrase, EC 4.4.1.15
   D-Cysteine + H2O -> Hydrogen sulfide + Ammonium + Pyruvate  (cytosol)
   Genes: dcyD
   Rhea 11269, 11270; KEGG R01874; MetaNetX MNXR96992

Subsystem: Cysteine Metabolism